fatty acid alpha-oxidation III in Pseudomonas putida KT2440
Subsystem of Generated from BioCyc Pathway/Genome Database (SystemsBioinformatics/pub-data), a genome-scale metabolic model of Pseudomonas putida KT2440. It holds 3 reactions and 11 genes.
The model file names no subsystems; reactions are grouped by the subsystem or pathway that their identifiers have in BiGG, VMH, KEGG or MetaCyc, so a group may be only a fragment of its pathway.

1. straight chain (R)-2-hydroxy fatty acyl-CoA ligase, EC 6.2.1.-
   a (2R)-2-hydroxy even numbered straight chain 2,3,4-saturated fatty acid + ATP + CoA → a (R)-2-hydroxy even numbered straight chain 2,3,4-saturated fatty acyl CoA + AMP + diphosphate  (CCO-CYTOSOL)
   Genes: (PP_4550) or (PP_4549) or (PP_2038) or (PP_4063) or (PP_3724) or (PP_3458) or (PP_2709) or (PP_2213)
   Note: BIOCYC: RXN66-474

2. RXN66-476, EC 1.2.1.3
   an odd numbered straight chain 2,3,4-saturated fatty aldehyde + NAD+ + H2O → an odd numbered straight chain 2,3,4-saturated fatty acid + NADH + 2 H+  (CCO-CYTOSOL)
   Genes: (PP_2680) or (PP_2487) or (PP_0545)
   Note: BIOCYC: RXN66-476

3. straight chain fatty acyl-CoA ligase, EC 6.2.1.3
   an odd numbered straight chain 2,3,4-saturated fatty acid + ATP + CoA → an odd numbered straight chain 2,3,4-saturated fatty acyl CoA + AMP + diphosphate  (CCO-CYTOSOL)
   Genes: (PP_4550) or (PP_4549) or (PP_2038) or (PP_4063) or (PP_3724) or (PP_2709) or (PP_2213) or (PP_3458)
   Note: BIOCYC: RXN66-477

Genes: PP_4550, PP_4549, PP_2038, PP_4063, PP_3724, PP_3458, PP_2709, PP_2213, PP_2680, PP_2487, PP_0545